Lactobacillus plantarum strain KP (Tjmoutinho/Lactobacillus): Propanoate metabolism
Organism: Lactiplantibacillus plantarum
8 reactions and 14 genes.
The model file names no subsystems; reactions are grouped by the subsystem or pathway that their identifiers have in BiGG, VMH, KEGG or MetaCyc, so a group may be only a fragment of its pathway.

1. (S)-2-Methyl-3-oxopropanoyl-CoA:pyruvate carboxyltransferase, EC 2.1.3.1
   Pyruvate + D-methylmalonyl-CoA ⇌ Oxaloacetate + Propionyl-CoA  (cytosol)
   Genes: 1590_._287_._peg_._1545

2. Malonyl-CoA:pyruvate carboxytransferase, EC 2.1.3.1
   Pyruvate + Malonyl-CoA ⇌ Acetyl-CoA + Oxaloacetate  (cytosol)
   Genes: 1590_._287_._peg_._1545

3. propanoyl-CoA:formate C-propanoyltransferase, EC 2.3.1.-, 2.3.1.54
   CoA + 2-Oxobutyrate ⇌ Formate + Propionyl-CoA  (cytosol)
   Genes: 1590_._287_._peg_._1016 or 1590_._287_._peg_._1630

4. propanoyl-CoA:phosphate propanoyltransferase, EC 2.3.1.-, 2.3.1.222, 2.3.1.8
   Phosphate + Propionyl-CoA ⇌ CoA + Propionyl phosphate  (cytosol)
   Genes: 1590_._287_._peg_._3378

5. ATP:propanoate phosphotransferase, EC 2.7.2.1, 2.7.2.15
   ATP + Propionate ⇌ ADP + Propionyl phosphate  (cytosol)
   Genes: 1590_._287_._peg_._2049 or 1590_._287_._peg_._421 or 1590_._287_._peg_._506

6. 3-oxopropanoate:NADP+ oxidoreductase (CoA-malonylating), EC 1.2.1.-, 1.2.1.18, 1.2.1.75
   NADP + CoA + 3-Oxopropanoate ⇌ NADPH + H+ + Malonyl-CoA  (cytosol)
   Genes: 1590_._287_._peg_._1652

7. Propane-1,3-diol:NAD+ 1-oxidoreductase, EC 1.1.1.1, 1.1.1.202
   NADH + H+ + Propanal ⇌ NAD + Optal  (cytosol)
   Genes: 1590_._287_._peg_._1243

8. 2-Hydroxybutyrate:NAD+ oxidoreductase, EC 1.1.1.27
   NAD + 2-Hydroxybutyrate ⇌ NADH + H+ + 2-Oxobutyrate  (cytosol)
   Genes: 1590_._287_._peg_._1953 or 1590_._287_._peg_._226 or 1590_._287_._peg_._2930 or 1590_._287_._peg_._3123 or 1590_._287_._peg_._380